Nucleotide interconversion in Faecalibacterium prausnitzii M21/2
Subsystem of Faecalibacterium prausnitzii M21/2 (Venkateshwaran-32/microbiome_butyrate_production_research-), a genome-scale metabolic model of Faecalibacterium prausnitzii M21/2. It holds 69 reactions and 35 genes.

1. 2,3-Cyclic UMP 3-nucleotidohydrolase, EC 3.1.4.16
   2,3-cyclic UMP(1-) + H2O => 3-UMP(2-) + H+  (cytoplasm)
   Genes: g.1374.peg.513

2. 2,3-Cyclic CMP 3-nucleotidohydrolase, EC 3.1.4.16
   2,3-Cyclic CMP + H2O => 3-cmp + H+  (cytoplasm)
   Genes: g.1374.peg.513

3. 2,3-Cyclic AMP 3-nucleotidohydrolase, EC 3.1.4.16
   2,3-Cyclic AMP + H2O => 3-AMP(2-) + H+  (cytoplasm)
   Genes: g.1374.peg.513

4. 2,3-Cyclic GMP 3-nucleotidohydrolase, EC 3.1.4.16
   2,3-Cyclic GMP + H2O => 3-GMP + H+  (cytoplasm)
   Genes: g.1374.peg.513

5. deoxycytidine kinase, EC 2.7.1.74
   ATP + Deoxycytidine <=> ADP + dCMP + H+  (cytoplasm)

6. Cytidylate Kinase (dCMP), EC 2.7.4.13, 2.7.4.14, 2.7.4.25
   ATP + dCMP <=> ADP + dCDP  (cytoplasm)
   Genes: g.1374.peg.2355 or g.1374.peg.1082

7. adenylate kinase (dCTP)
   AMP + dCTP <=> ADP + dCDP  (cytoplasm)
   Genes: 411485.10.peg.691

8. Nucleoside-Diphosphate Kinase (ATP:dCDP), EC 2.7.4.6
   ATP + dCDP <=> ADP + dCTP  (cytoplasm)

9. Adenylate Kinase, EC 2.7.4.3
   AMP + ATP <=> 2 ADP  (cytoplasm)
   Genes: 411485.10.peg.691

10. Adentylate Kinase (GTP), EC 2.7.4.10, 2.7.4.4
   AMP + GTP <=> ADP + GDP  (cytoplasm)
   Genes: 411485.10.peg.691

11. Adenylate Cyclase, EC 4.6.1.1
   ATP => 3,5-cyclic AMP(1-) + Diphosphate  (cytoplasm)
   Genes: g.1374.peg.1736 or g.1374.peg.1736

12. ADPribose Diphosphatase, EC 3.6.1.13
   ADPribose + H2O => AMP + 2 H+ + alpha-D-Ribose 5-phosphate  (cytoplasm)
   Genes: g.1374.peg.257

13. Adenylosuccinate Synthase, EC 6.3.4.4
   L-aspartate(1-) + GTP + IMP => N6-(1,2-Dicarboxyethyl)-AMP + GDP + 2 H+ + phosphate  (cytoplasm)
   Genes: 411485.10.peg.1276 or 411485.10.peg.273

14. 3, 5-Bisphosphate Nucleotidase, EC 3.1.3.7, 3.1.3.97
   H2O + adenosine 3,5-bismonophosphate(4-) => AMP + phosphate  (cytoplasm)
   Genes: unknown gene

15. ATPcytidine 5-Phosphotransferase, EC 2.7.1.213, 2.7.1.48
   ATP + Cytidine => ADP + CMP + H+  (cytoplasm)
   Genes: g.1374.peg.1753 or g.1374.peg.2676

16. cytidine kinase (GTP), EC 2.7.1.213, 2.7.1.48
   Cytidine + GTP => CMP + GDP + H+  (cytoplasm)
   Genes: g.1374.peg.1753 or g.1374.peg.2676

17. Cytidylate Kinase (CMP), EC 2.7.4.14, 2.7.4.25
   ATP + CMP <=> ADP + CDP  (cytoplasm)
   Genes: g.1374.peg.2355 or g.1374.peg.1082

18. adenylate kinase (CTP)
   AMP + CTP <=> ADP + CDP  (cytoplasm)
   Genes: 411485.10.peg.691

19. Nucleoside-Diphosphate Kinase (ATP:CDP), EC 2.7.4.6
   ATP + CDP <=> ADP + CTP  (cytoplasm)

20. ribonucleoside-triphosphate reductase (CTP), EC 1.17.4.2
   CTP + Reduced thioredoxin => dCTP + H2O + Oxidized thioredoxin  (cytoplasm)
   Genes: g.1374.peg.25

21. Ribonucleoside-Diphosphate Reductase (CDP), EC 1.17.4.1
   CDP + Reduced thioredoxin => dCDP + H2O + Oxidized thioredoxin  (cytoplasm)
   Genes: g.1374.peg.2642 or g.1374.peg.2771

22. Deoxyuridine Kinase (ATP:Deoxyuridine), EC 2.7.1.145, 2.7.1.21
   ATP + Deoxyuridine => ADP + dUMP + H+  (cytoplasm)
   Genes: g.1374.peg.1537

23. thymidylate synthase  (Flavin-dependent, NAD), EC 2.1.1.148
   dUMP + FADH2 + 5,10-Methylenetetrahydrofolate => dTMP + FAD + 5,6,7,8-Tetrahydrofolate  (cytoplasm)
   Genes: unknown gene

24. DTMP Kinase, EC 2.7.4.12, 2.7.4.13, 2.7.4.9
   ATP + dTMP => ADP + dTDP  (cytoplasm)
   Genes: g.1374.peg.1130

25. adenylate kinase (dTTP)
   AMP + dTTP <=> ADP + dTDP  (cytoplasm)
   Genes: 411485.10.peg.691

26. Nucleoside-Diphosphate Kinase (ATP:dTDP), EC 2.7.4.6
   ATP + dTDP <=> ADP + dTTP  (cytoplasm)

27. ATP:dUMP Phosphotransferase, EC 3.2.1.18
   ATP + dUMP <=> ADP + dUDP  (cytoplasm)
   Genes: g.1374.peg.1496

28. adenylate kinase (dUTP)
   AMP + dUTP <=> ADP + dUDP  (cytoplasm)
   Genes: 411485.10.peg.691

29. Nucleoside-Diphosphate Kinase (ATP:dUDP), EC 2.7.4.6
   ATP + dUDP <=> ADP + dUTP  (cytoplasm)

30. Deoxyuridine Phosphorylase, EC 2.4.2.1, 2.4.2.2, 2.4.2.3, 2.4.2.4
   Deoxyuridine + phosphate <=> 2-Deoxy-D-ribose 1-phosphate + uracil  (cytoplasm)
   Genes: g.1374.peg.2404 or g.1374.peg.2504 or g.1374.peg.271 or g.1374.peg.651

31. IMP Dehydrogenase, EC 1.1.1.205
   H2O + IMP + NAD+ => H+ + NADH + Xanthosine 5-phosphate  (cytoplasm)
   Genes: 411485.10.peg.1558 or 411485.10.peg.2292

32. GMP Synthase, EC 6.3.5.2
   ATP + L-glutamine + H2O + Xanthosine 5-phosphate => AMP + L-glutamate(1-) + GMP + 2 H+ + Diphosphate  (cytoplasm)
   Genes: 411485.10.peg.2031

33. Guanylate Kinase (GMP:ATP), EC 2.7.4.8
   ATP + GMP <=> ADP + GDP  (cytoplasm)
   Genes: g.1374.peg.1496 or g.1374.peg.1496

34. guanylate kinase (GMPdATP), EC 2.7.4.8
   dATP + GMP <=> dADP + GDP  (cytoplasm)
   Genes: g.1374.peg.1496

35. adenylate kinase (dATP)
   AMP + dATP <=> ADP + dADP  (cytoplasm)
   Genes: 411485.10.peg.691

36. Nucleoside-Diphosphate Kinase (ATP:dADP), EC 2.7.4.6
   ATP + dADP <=> ADP + dATP  (cytoplasm)

37. ATP:AMP Phosphotransferase Ec:2.7.4.11
   ATP + dAMP(2-) <=> ADP + dADP  (cytoplasm)
   Genes: g.1374.peg.2350

38. 5-Nucleotidase (GMP), EC 3.1.3.5
   GMP + H2O => Guanosine + phosphate  (cytoplasm)
   Genes: g.1374.peg.1034 or g.1374.peg.1573 or g.1374.peg.2215

39. Guanosine Aminohydrolase, EC 3.5.4.15
   Guanosine + H2O + H+ <=> Ammonium + xanthosine  (cytoplasm)
   Genes: g.1374.peg.539

40. Purine-Nucleoside Phosphorylase (Xanthosine), EC 2.4.2.-, 2.4.2.1
   phosphate + xanthosine <=> alpha-D-Ribose 1-phosphate + Xanthine  (cytoplasm)
   Genes: g.1374.peg.271 or g.1374.peg.2404 or g.1374.peg.2504

41. Purine-Nucleoside Phosphorylase (Adenosine), EC 2.4.2.1
   Adenosine + phosphate <=> Adenine + alpha-D-Ribose 1-phosphate  (cytoplasm)
   Genes: g.1374.peg.271 or g.1374.peg.2504 or g.1374.peg.2404

42. adenine deaminase, EC 3.5.4.2
   Adenine + H2O + H+ => Hypoxanthine + Ammonium  (cytoplasm)
   Genes: g.1374.peg.564

43. 5-Nucleotidase (XMP), EC 3.1.3.5
   H2O + Xanthosine 5-phosphate => phosphate + xanthosine  (cytoplasm)
   Genes: g.1374.peg.1034 or g.1374.peg.1573 or g.1374.peg.2215

44. Nucleoside-Diphosphate Kinase (ATP:GDP), EC 2.7.4.6
   ATP + GDP <=> ADP + GTP  (cytoplasm)

45. Nucleoside-Diphosphate Kinase (ATP:UDP), EC 2.7.4.6
   ATP + UDP <=> ADP + UTP  (cytoplasm)

46. CTP Synthase (NH3), EC 6.3.4.2
   ATP + Ammonium + UTP => ADP + CTP + 2 H+ + phosphate  (cytoplasm)
   Genes: g.1374.peg.1232 or g.1374.peg.1776 or g.1374.peg.474

47. UTPcytidine 5-phosphotransferase, EC 2.7.1.48
   Cytidine + UTP => CMP + H+ + UDP  (cytoplasm)
   Genes: g.1374.peg.1753 or g.1374.peg.2676

48. ribonucleoside-triphosphate reductase (UTP), EC 1.17.4.2
   Reduced thioredoxin + UTP => dUTP + H2O + Oxidized thioredoxin  (cytoplasm)
   Genes: g.1374.peg.25

49. Uridine triphosphate:AMP phosphotransferase, EC 2.7.4.10
   AMP + UTP <=> ADP + UDP  (cytoplasm)
   Genes: 411485.10.peg.691

50. 5-Nucleotidase (dAMP), EC 3.1.3.5, 3.1.3.89
   dAMP(2-) + H2O => 2-deoxyadenosine + phosphate  (cytoplasm)
   Genes: g.1374.peg.1034 or g.1374.peg.1573 or g.1374.peg.2215

51. 5-Nucleotidase (AMP), EC 3.1.3.5
   AMP + H2O => Adenosine + phosphate  (cytoplasm)
   Genes: g.1374.peg.2215 or g.1374.peg.1573 or g.1374.peg.1034

52. Adenosine Kinase, EC 2.7.1.20, 2.7.1.74
   Adenosine + ATP => ADP + AMP + H+  (cytoplasm)
   Genes: g.1374.peg.1585

53. Ribonucleoside-Diphosphate Reductase (ADP), EC 1.17.4.1
   ADP + Reduced thioredoxin => dADP + H2O + Oxidized thioredoxin  (cytoplasm)
   Genes: g.1374.peg.2642 or g.1374.peg.2771

54. Ribonucleoside-Diphosphate Reductase (GDP), EC 1.17.4.1
   GDP + Reduced thioredoxin => dGDP + H2O + Oxidized thioredoxin  (cytoplasm)
   Genes: g.1374.peg.2642 or g.1374.peg.2771

55. adenylate kinase (dGTP)
   AMP + dGTP <=> ADP + dGDP  (cytoplasm)
   Genes: 411485.10.peg.691

56. Deoxyguanylate Kinase (dGMP:ATP), EC 2.7.4.12, 2.7.4.13, 2.7.4.8
   ATP + dGMP <=> ADP + dGDP  (cytoplasm)
   Genes: g.1374.peg.1496 or g.1374.peg.1496

57. Nucleoside-Diphosphate Kinase (ATP:dGDP), EC 2.7.4.6
   ATP + dGDP <=> ADP + dGTP  (cytoplasm)

58. Nucleoside triphosphate tripolyhydrolase, EC 3.1.5.1
   dGTP + H2O => Deoxyguanosine + triphosphate(5-)  (cytoplasm)
   Genes: g.1374.peg.1630

59. ATP:Deoxyguanosine 5-Phosphotransferase, EC 2.7.1.113
   ATP + Deoxyguanosine => ADP + dGMP + H+  (cytoplasm)

60. 5-Nucleotidase (dGMP), EC 3.1.3.5, 3.1.3.89
   dGMP + H2O => Deoxyguanosine + phosphate  (cytoplasm)
   Genes: g.1374.peg.1573 or g.1374.peg.1034 or g.1374.peg.2215

61. adenylate kinase (Inorganic triphosphate), EC 2.7.4.3
   AMP + triphosphate(5-) <=> ADP + Diphosphate  (cytoplasm)
   Genes: g.1374.peg.2350

62. Ribonucleoside-Diphosphate Reductase (UDP), EC 1.17.4.1
   Reduced thioredoxin + UDP => dUDP + H2O + Oxidized thioredoxin  (cytoplasm)
   Genes: g.1374.peg.2642 or g.1374.peg.2771

63. ribonucleoside-triphosphate reductase (ATP), EC 1.17.4.2
   ATP + Reduced thioredoxin => dATP + H2O + Oxidized thioredoxin  (cytoplasm)
   Genes: g.1374.peg.25

64. ribonucleoside-triphosphate reductase (GTP), EC 1.17.4.2
   GTP + Reduced thioredoxin => dGTP + H2O + Oxidized thioredoxin  (cytoplasm)
   Genes: g.1374.peg.25

65. Sulfate Adenylyltransferase, EC 2.7.7.4
   ATP + H+ + sulfate => 5-adenylyl sulfate(2-) + Diphosphate  (cytoplasm)

66. Thymidine Kinase (ATP:Thymidine), EC 2.7.1.145, 2.7.1.21
   ATP + Thymidine => ADP + dTMP + H+  (cytoplasm)
   Genes: g.1374.peg.1537

67. UMP Kinase, EC 2.7.4.14, 2.7.4.22, 2.7.4.4
   ATP + UMP <=> ADP + UDP  (cytoplasm)
   Genes: 411485.10.peg.1548

68. ITPcytidine 5-phosphotransferase, EC 2.7.4.14
   Cytidine + ITP(3-) => CMP + H+ + IDP(3-)  (cytoplasm)
   Genes: g.1374.peg.2355 or g.1374.peg.1082

69. Nucleoside-Diphosphate Kinase (ATP:IDP), EC 2.7.4.6
   ATP + IDP(3-) <=> ADP + ITP(3-)  (cytoplasm)

Genes: g.1374.peg.513, g.1374.peg.564, 411485.10.peg.691, g.1374.peg.2350, g.1374.peg.1736, g.1374.peg.1585, g.1374.peg.257, 411485.10.peg.1276, 411485.10.peg.273, g.1374.peg.1232, g.1374.peg.1776, g.1374.peg.474, g.1374.peg.1753, g.1374.peg.2676, g.1374.peg.2355, g.1374.peg.1082, g.1374.peg.1496, g.1374.peg.1130, g.1374.peg.1537, g.1374.peg.2404, g.1374.peg.2504, g.1374.peg.271, g.1374.peg.651, 411485.10.peg.2031, 411485.10.peg.1558, 411485.10.peg.2292, g.1374.peg.1034, g.1374.peg.1573, g.1374.peg.2215, g.1374.peg.1630, g.1374.peg.2642, g.1374.peg.2771, g.1374.peg.25, 411485.10.peg.1548, g.1374.peg.539